One subsystem of Path2Models BMID000000142522, a genome-scale metabolic model of Coprococcus catus GD/7: 13 reactions and 15 genes.
The model assigns no subsystems; reactions are grouped by the KEGG pathway of their KEGG reaction, so a group may be only a fragment of its pathway. Arrows are two-way because the pipeline did not curate directions.

1. 5,6-Dihydrouracil amidohydrolase, EC 3.5.2.2
   H2O + 5,6-dihydrouracil <-> H(+) + N-carbamoyl-beta-alaninate  (intracellular)
   Genes: CC1_12420

2. pyruvate:pyruvate acetaldehydetransferase (decarboxylating), EC 2.2.1.6, 4.1.3.18
   H(+) + 2 pyruvate <-> CO(2) + 2-acetyllactate  (intracellular)
   Genes: CC1_05440 or CC1_05450 or CC1_34190 or CC1_34250

3. 2,3-Dihydroxy-3-methylbutanoate:NADP+ oxidoreductase (isomerizing), EC 1.1.1.86
   H(+) + 2-acetyllactate + NADPH <-> NADP(+) + 2,3-dihydroxy-3-methylbutanoate  (intracellular)
   Genes: CC1_34200

4. 2,3-Dihydroxy-3-methylbutanoate hydro-lyase, EC 4.2.1.9
   2,3-dihydroxy-3-methylbutanoate <-> H2O + 3-methyl-2-oxobutanoate  (intracellular)
   Genes: CC1_34240

5. L-Valine:2-oxoglutarate aminotransferase, EC 2.6.1.42, 2.6.1.6
   3-methyl-2-oxobutanoate + L-glutamate <-> L-valine zwitterion + 2-oxoglutarate  (intracellular)
   Genes: CC1_24940

6. (R)-Pantoate:NADP+ 2-oxidoreductase, EC 1.1.1.169
   H(+) + NADPH + 2-dehydropantoate <-> NADP(+) + (R)-pantoate  (intracellular)
   Genes: CC1_27040 or CC1_31950

7. ATP:dephospho-CoA 3'-phosphotransferase, EC 2.7.1.24
   H(+) + CoA + ADP <-> ATP + 3'-dephospho-CoA(2-)  (intracellular)
   Genes: CC1_18800

8. ATP:pantetheine-4'-phosphate adenylyltransferase, EC 2.7.7.3
   H(+) + ATP + D-pantetheine 4'-phosphate <-> diphosphate(3-) + 3'-dephospho-CoA(2-)  (intracellular)
   Genes: CC1_17160

9. Dephospho-CoA nucleotidohydrolase, EC 3.6.1.9
   H2O + 3'-dephospho-CoA(2-) <-> 2 H(+) + AMP + D-pantetheine 4'-phosphate  (intracellular)
   Genes: CC1_17160

10. ATP:pantothenate 4'-phosphotransferase, EC 2.7.1.33, 2.7.1.34
   H(+) + D-pantetheine 4'-phosphate + ADP <-> pantetheine + ATP  (intracellular)
   Genes: CC1_01470 or CC1_01950

11. ATP:pantothenate 4'-phosphotransferase, EC 2.7.1.33
   H(+) + N-[(R)-4-phosphonatopantothenoyl]-L-cysteinate + ADP <-> ATP + N-[(R)-pantothenoyl]-L-cysteinate  (intracellular)
   Genes: CC1_01470 or CC1_01950

12. ATP:pantothenate 4'-phosphotransferase, EC 2.7.1.33
   H(+) + (R)-4'-phosphopantothenate + ADP <-> ATP + (R)-pantothenate  (intracellular)
   Genes: CC1_01470 or CC1_01950

13. CoA:apo-[acyl-carrier-protein] pantetheinephosphotransferase, EC 2.7.8.-, 2.7.8.7
   CoA + apo-[acyl-carrier protein] <-> adenosine 3',5'-bisphosphate + holo-[acyl-carrier protein]  (intracellular)
   Genes: CC1_00830

Genes: CC1_12420, CC1_24940, CC1_34240, CC1_05440, CC1_05450, CC1_34190, CC1_34250, CC1_18800, CC1_01470, CC1_01950, CC1_27040, CC1_31950, CC1_34200, CC1_17160, CC1_00830

Subsystem: Pantothenate and CoA biosynthesis